Generated from BioCyc Pathway/Genome Database (ErlonMendes/Engenharia-Quimica-MATLAB): L-arabinose degradation I
Organism: Clostridium acetobutylicum ATCC 824
3 reactions and 3 genes.

1. L-Arabinose ketol-isomerase, EC 5.3.1.4
   L-Arabinose → L-ribulose  (CCO-CYTOSOL)
   Genes: (CA_C1342) or (CA_C1346)

2. ATP:L-ribulose 5-phosphotransferase, EC 2.7.1.16
   L-ribulose + ATP → H+ + L-ribulose 5-phosphate + ADP  (CCO-CYTOSOL)

3. L-ribulose-5-phosphate 4-epimerase, EC 5.1.3.4
   L-ribulose 5-phosphate → D-xylulose 5-phosphate  (CCO-CYTOSOL)
   Genes: CA_C1341

Genes: CA_C1341, CA_C1342, CA_C1346